adenine salvage in an organism or community that the file does not name
Subsystem of GCA_029023865.1 (dienerlab/2026_strain_course), a genome-scale metabolic model of an organism or community that the file does not name. It holds 9 reactions and 4 genes.

1. AMP:diphosphate phospho-D-ribosyltransferase, EC 2.4.2.8
   PRPP + Adenine => PPi + H+ + AMP  (cytosol)
   Genes: CP118969_1_1875 or CP118969_1_910
   KEGG R00190; MetaNetX MNXR95482

2. IMP:diphosphate phospho-D-ribosyltransferase, EC 2.4.2.8
   PRPP + HYXN => PPi + H+ + IMP  (cytosol)
   Genes: CP118969_1_23 or CP118969_1_910
   KEGG R01132; MetaNetX MNXR100752

3. GMP:diphosphate 5-phospho-alpha-D-ribosyltransferase, EC 2.4.2.22
   PRPP + Guanine => PPi + H+ + GMP  (cytosol)
   Genes: CP118969_1_1875 or CP118969_1_910
   KEGG R01229; MetaNetX MNXR100409

4. XMP:pyrophosphate phosphoribosyltransferase, EC 2.4.2.22
   PRPP + XAN => PPi + H+ + XMP  (cytosol)
   Genes: CP118969_1_1147 or CP118969_1_23 or CP118969_1_910
   KEGG R02142; MetaNetX MNXR105243

5. 1-(5'-Phosphoribosyl)-5-amino-4-imidazolecarboxamide:pyrophosphate phosphoribosyltransferase, EC 2.4.2.7
   PRPP + 5-Amino-4-imidazolecarboxyamide => PPi + H+ + AICAR  (cytosol)
   Genes: CP118969_1_1875
   KEGG R04378; MetaNetX MNXR95483

6. adenine phosphoribosyltransferase, EC 2.4.2.7
   PPi + H+ + AICAR <=> PRPP + C04051  (cytosol)
   Genes: CP118969_1_1875
   KEGG R04378; MetaNetX MNXR95483

7. 6-thioinosine 5'-monophosphate:diphosphate phospho-D-ribosyltransferase, EC 2.4.2.8
   PRPP + Mercaptopurine <=> PPi + 6-Thioinosine 5'-monophosphate  (cytosol)
   Genes: CP118969_1_23 or CP118969_1_910
   KEGG R08237; MetaNetX MNXR95099

8. 6-methylthiopurine 5'-monophosphate ribonucleotide:diphosphate phospho-D-ribosyltransferase, EC 2.4.2.8
   PRPP + 6-Methylmercaptopurine => PPi + 6-Methylthioinosine-5'-monophosphate  (cytosol)
   Genes: CP118969_1_23 or CP118969_1_910
   KEGG R08238; MetaNetX MNXR111796

9. 6-thioguanosine monophosphate:diphosphate phospho-D-ribosyltransferase, EC 2.4.2.8
   PRPP + Thioguanine <=> PPi + 6-Thioguanosine monophosphate  (cytosol)
   Genes: CP118969_1_23 or CP118969_1_910
   KEGG R08245; MetaNetX MNXR104799